One subsystem of EMBL GEMs Bacteroides caccae ATCC 43185, a genome-scale metabolic model of Bacteroides caccae ATCC 43185: 59 reactions and 4 genes.
The model file names no subsystems; reactions are grouped by the subsystem or pathway that their identifiers have in BiGG, VMH, KEGG or MetaCyc, so a group may be only a fragment of its pathway.

- Acetate [extracellular space] <=> Acetate [periplasm]. Acetate transport via diffusion (extracellular to periplasm), encoded by WP_005676385.1 or WP_005676741.1.
- Adenine [extracellular space] <=> Adenine [periplasm]. Adenine transport via diffusion (extracellular to periplasm), no gene assigned.
- D-Alanyl-D-alanine [extracellular space] <=> D-Alanyl-D-alanine [periplasm]. D-alanyl-D-alanine (DalaDala) transport via diffusion (extracellular to periplasm), no gene assigned.
- N-Acetyl-D-glucosamine(anhydrous)N-Acetylmuramic acid [extracellular space] <=> N-Acetyl-D-glucosamine(anhydrous)N-Acetylmuramic acid [periplasm]. GlcNAc-anhMurNAc transport via diffusion (extracellular to periplasm), no gene assigned.
- L-Asparagine [extracellular space] <=> L-Asparagine [periplasm]. L-asparagine transport via diffusion (extracellular to periplasm), no gene assigned.
- Butyrate (n-C4:0) [extracellular space] <=> Butyrate (n-C4:0) [periplasm]. Butyrate transport via diffusion (extracellular to periplasm), encoded by WP_005676385.1 or WP_005676741.1.
- Calcium [extracellular space] <=> Calcium [periplasm]. Calcium (Ca+2) transport via diffusion (extracellular to periplasm) (EC 3.6.3.8), encoded by WP_005676385.1 or WP_005676741.1.
- Cadmium [extracellular space] <=> Cadmium [periplasm]. Cadmium (Cd+2) transport via diffusion (extracellular to periplasm), encoded by WP_005676385.1 or WP_005676741.1.
- Chloride [extracellular space] <=> Chloride [periplasm]. Chloride (Cl-1) transport via diffusion (extracellular to periplasm), encoded by WP_005676385.1 or WP_005676741.1.
- CO2 [extracellular space] <=> CO2 [periplasm]. CO2 transport via diffusion (extracellular to periplasm), encoded by WP_005676385.1 or WP_005676741.1.
- Cu2+ [extracellular space] <=> Cu2+ [periplasm]. Copper (Cu+2) transport via diffusion (extracellular to periplasm), encoded by WP_005676385.1 or WP_005676741.1.
- D-Alanine [extracellular space] <=> D-Alanine [periplasm]. D-Alanine transport via diffusion (extracellular to periplasm), no gene assigned.
- D Arabinose [extracellular space] <=> D Arabinose [periplasm]. D-arabinose transport via diffusion (extracellular to periplasm), encoded by WP_005682479.1.
- Decanoate (n-C10:0) [extracellular space] <=> Decanoate (n-C10:0) [periplasm]. Decanoate transport via diffusion (extracellular to periplasm), no gene assigned.
- Deoxyguanosine [extracellular space] <=> Deoxyguanosine [periplasm]. Deoxyguanosine transport via diffusion (extracellular to periplasm), no gene assigned.
- Deoxyinosine [extracellular space] <=> Deoxyinosine [periplasm]. Deoxyinosine transport via diffusion (extracellular to periplasm), no gene assigned.
- Ethanol [extracellular space] <=> Ethanol [periplasm]. Ethanol transport via diffusion (extracellular to periplasm), encoded by WP_005676385.1 or WP_005676741.1.
- Fe2+ [extracellular space] <=> Fe2+ [periplasm]. Iron (II) transport via diffusion (extracellular to periplasm), encoded by WP_005676385.1 or WP_005676741.1.
- Formate [extracellular space] <=> Formate [periplasm]. Formate transport via diffusion (extracellular to periplasm), encoded by WP_005676385.1 or WP_005676741.1.
- L-Fucose [extracellular space] <=> L-Fucose [periplasm]. L-fucose transport via diffusion (extracellular to periplasm), no gene assigned.
- Glycerophosphoglycerol [extracellular space] <=> Glycerophosphoglycerol [periplasm]. Glycerophoglycerol transport via diffusion (extracellular to periplasm), no gene assigned.
- D-Galactose [extracellular space] <=> D-Galactose [periplasm]. D-galactose transport via diffusion (extracellular to periplasm), no gene assigned.
- D-Galacturonate [extracellular space] <=> D-Galacturonate [periplasm]. D-galacturonate transport via diffusion (extracellular to periplasm), encoded by WP_005676385.1 or WP_005676741.1.
- D-Glucose [extracellular space] <=> D-Glucose [periplasm]. Glucose transport via diffusion (extracellular to periplasm), no gene assigned.
- D-Glucuronate [extracellular space] <=> D-Glucuronate [periplasm]. D-glucuronat transport via diffusion (extracellular to periplasm), encoded by WP_005676385.1 or WP_005676741.1.
- L-Glutamine [extracellular space] <=> L-Glutamine [periplasm]. L-glutamine transport via diffusion (extracellular to periplasm), no gene assigned.
- Glycerol [extracellular space] <=> Glycerol [periplasm]. Glycerol transport via diffusion (extracellular to periplasm), encoded by WP_005676385.1 or WP_005676741.1.
- Guanosine [extracellular space] <=> Guanosine [periplasm]. Guanosine transport via diffusion (extracellular to periplasm), no gene assigned.
- H2O [extracellular space] <=> H2O [periplasm]. H2O transport via diffusion (extracellular to periplasm), encoded by WP_005676385.1 or WP_005676741.1 or WP_005681664.1 (can also be spontaneous).
- H2 [extracellular space] <=> H2 [periplasm]. Hydrogen transport via diffusion (extracellular to periplasm), encoded by WP_005676385.1 or WP_005676741.1.
- H+ [extracellular space] <=> H+ [periplasm]. Proton transport via diffusion (extracellular to periplasm), encoded by WP_005676385.1 or WP_005676741.1.
- Hypoxanthine [extracellular space] <=> Hypoxanthine [periplasm]. Hypoxanthine transport via diffusion (extracellular to periplasm), encoded by WP_005676385.1 or WP_005676741.1.
- L-Isoleucine [extracellular space] <=> L-Isoleucine [periplasm]. L-isoleucine transport via diffusion (extracellular to periplasm), encoded by WP_005676385.1 or WP_005676741.1.
- Myo-Inositol [extracellular space] <=> Myo-Inositol [periplasm]. Inositol transport via diffusion (extracellular to periplasm), no gene assigned.
- Potassium [extracellular space] <=> Potassium [periplasm]. Potassium transport via diffusion (extracellular to periplasm), encoded by WP_005676385.1 or WP_005676741.1.
- L-Leucine [extracellular space] <=> L-Leucine [periplasm]. L-leucine transport via diffusion (extracellular to periplasm), encoded by WP_005676385.1 or WP_005676741.1.
- L-Lyxose [extracellular space] <=> L-Lyxose [periplasm]. L-Lyxose transport via diffusion (extracellular to periplasm), no gene assigned.
- L-Malate [extracellular space] <=> L-Malate [periplasm]. Malate transport via diffusion (extracellular to periplasm), no gene assigned.
- Methanol [extracellular space] <=> Methanol [periplasm]. Methanol transport via diffusion (extracellular to periplasm), encoded by WP_005676385.1 or WP_005676741.1.
- Magnesium [extracellular space] <=> Magnesium [periplasm]. Magnesium (Mg+2) transport via diffusion (extracellular to periplasm), encoded by WP_005676385.1 or WP_005676741.1.
- Nitrous oxide [extracellular space] <=> Nitrous oxide [periplasm]. Nitrious oxide transport via diffusion (extracellular to periplasm), no gene assigned.
- Sodium [extracellular space] <=> Sodium [periplasm]. Sodium transport via diffusion (extracellular to periplasm), encoded by WP_005676385.1 or WP_005676741.1.
- Ammonium [extracellular space] <=> Ammonium [periplasm]. Ammonia transport via diffusion (extracellular to periplasm), encoded by WP_005676385.1 or WP_005676741.1 (can also be spontaneous).
- Nickel [extracellular space] <=> Nickel [periplasm]. Nickel transport via diffusion (extracellular to periplasm), encoded by WP_005676385.1 or WP_005676741.1.
- Nitrite [extracellular space] <=> Nitrite [periplasm]. Nitrite transport via diffusion (extracellular to periplasm), encoded by WP_005676385.1 or WP_005676741.1.
- Nitrate [extracellular space] <=> Nitrate [periplasm]. Nitrate transport via diffusion (extracellular to periplasm), encoded by WP_005676385.1 or WP_005676741.1.
- Octanoate (n-C8:0) [extracellular space] <=> Octanoate (n-C8:0) [periplasm]. Octanoate transport via diffusion (extracellular to periplasm), no gene assigned.
- Phosphate [extracellular space] <=> Phosphate [periplasm]. Phosphate transport via diffusion (extracellular to periplasm), encoded by WP_005676385.1 or WP_005676741.1.
- Propionate (n-C3:0) [extracellular space] <=> Propionate (n-C3:0) [periplasm]. Propionate transport via diffusion, encoded by WP_005676385.1 or WP_005676741.1.
- L-Prolinylglycine [extracellular space] <=> L-Prolinylglycine [periplasm]. L-Prolinylglycine transport via diffusion (extracellular to periplasm), no gene assigned.
- Pyruvate [extracellular space] <=> Pyruvate [periplasm]. Pyruvate transport via diffusion (extracellular to periplasm), encoded by WP_005676385.1 or WP_005676741.1.
- D-Ribose [extracellular space] <=> D-Ribose [periplasm]. Ribose transport via diffusion (extracellular to periplasm), no gene assigned.
- L-Rhamnose [extracellular space] <=> L-Rhamnose [periplasm]. L-rhamnose transport via diffusion (extracellular to periplasm), no gene assigned.
- Sulfate [extracellular space] <=> Sulfate [periplasm]. Sulfate transport via diffusion (extracellular to periplasm), encoded by WP_005676385.1 or WP_005676741.1.
- Succinate [extracellular space] <=> Succinate [periplasm]. Succinate transport via diffusion (extracellular to periplasm), no gene assigned.
- D-tartrate [extracellular space] <=> D-tartrate [periplasm]. D-tartrate transport via diffusion (extracellular to periplasm), no gene assigned.
- L-Valine [extracellular space] <=> L-Valine [periplasm]. L-valine transport via diffusion (extracellular to periplasm), encoded by WP_005676385.1 or WP_005676741.1.
- D-Xylose [extracellular space] <=> D-Xylose [periplasm]. D-xylose transport via diffusion (extracellular to periplasm), no gene assigned.
- Zinc [extracellular space] <=> Zinc [periplasm]. Zinc (Zn+2) transport via diffusion (extracellular to periplasm), encoded by WP_005676385.1 or WP_005676741.1.

Subsystem: Transport, Outer Membrane Porin